AGORA 1.03 Bacteroides sp. 3_2_5: Cell wall biosynthesis
Organism: Bacteroides sp. 3_2_5
30 reactions and 28 genes.

1. D-alanine-polyphosphoribitol ligase
   45 D-alanine + 45 ATP + Prenol-45n teichoic acid -> 45 AMP + 45 H2O + 45 Diphosphate + Prenol-45n teichoic acid-alanine substituted  (cytosol)
   Genes: 457392.3.peg.2000

2. glucosamine-1-phosphate N-acetyltransferase, EC 2.3.1.157, 2.3.1.4
   Acetyl-CoA + D-Glucosamine 1-phosphate -> N-Acetyl-D-glucosamine 1-phosphate + CoA + H+  (cytosol)
   Genes: 457392.3.peg.3948

3. glutamine synthetase (uaaAgld), EC 6.3.1.2
   ATP + Ammonium + Undecaprenyl-diphospho-N-acetylmuramoyl-(N-acetylglucosamine)-L-alanyl-D-glutamyl-L-lysyl-D-alanyl-D-alanine -> ADP + H+ + phosphate + Undecaprenyl-diphospho-N-acetylmuramoyl-(N-acetylglucosamine)-L-alanyl-D-glutaminyl-L-lysyl-D-alanyl-D-alanine  (cytosol)
   Genes: 457392.3.peg.2447

4. phosphoglucosamine mutase, EC 5.4.2.10
   D-Glucosamine 1-phosphate <-> D-Glucosamine 6-phosphate  (cytosol)
   Genes: 457392.3.peg.3214

5. DTDP-4-Dehydrorhamnose 3, 5-Epimerase, EC 5.1.3.13
   dTDP-4-dehydro-6-deoxy-alpha-D-glucose(2-) -> dTDP-4-dehydro-6-deoxy-L-mannose(2-)  (cytosol)
   Genes: 457392.3.peg.1457 or 457392.3.peg.164 or 457392.3.peg.2491 or 457392.3.peg.2939 or 457392.3.peg.378 or 457392.3.peg.4030

6. myristoyl-lipoteichoic acid synthesis (n=24), linked, N-acetylglucosamine substituted
   Myristoyllipoteichoic acid (n=24), linked, unsubstituted + 24 UDP-N-acetyl-alpha-D-glucosamine(2-) <-> 24 H+ + Myristoyllipoteichoic acid (n=24), linked, N-acetyl-D-glucosamine + 24 UDP  (cytosol)
   Genes: 457392.3.peg.1444 or 457392.3.peg.148 or 457392.3.peg.2724 or 457392.3.peg.2952 or 457392.3.peg.3191 or 457392.3.peg.3709 or 457392.3.peg.4408

7. palmitoyl-lipoteichoic acid synthesis (n=24), linked, N-acetylglucosamine substituted
   Palmitoyllipoteichoic acid (n=24), linked, unsubstituted + 24 UDP-N-acetyl-alpha-D-glucosamine(2-) <-> 24 H+ + Palmitoyllipoteichoic acid (n=24), linked, N-acetyl-D-glucosamine + 24 UDP  (cytosol)
   Genes: 457392.3.peg.1444 or 457392.3.peg.148 or 457392.3.peg.2724 or 457392.3.peg.2952 or 457392.3.peg.3191 or 457392.3.peg.3709 or 457392.3.peg.4408

8. stearoyl-lipoteichoic acid synthesis (n=24), linked, N-acetylglucosamine substituted
   Stearoyllipoteichoic acid (n=24), linked, unsubstituted + 24 UDP-N-acetyl-alpha-D-glucosamine(2-) <-> 24 H+ + Stearoyllipoteichoic acid (n=24), linked, N-acetyl-D-glucosamine + 24 UDP  (cytosol)
   Genes: 457392.3.peg.1444 or 457392.3.peg.148 or 457392.3.peg.2724 or 457392.3.peg.2952 or 457392.3.peg.3191 or 457392.3.peg.3709 or 457392.3.peg.4408

9. anteisopentadecanoyl-lipoteichoic acid synthesis (n=24), linked, N-acetylglucosamine substituted
   Anteisopentadecanoyllipoteichoic acid (n=24), linked, unsubstituted + 24 UDP-N-acetyl-alpha-D-glucosamine(2-) <-> Anteisopentadecanoyllipoteichoic acid (n=24), linked, N-acetyl-D-glucosamine + 24 H+ + 24 UDP  (cytosol)
   Genes: 457392.3.peg.1444 or 457392.3.peg.148 or 457392.3.peg.2724 or 457392.3.peg.2952 or 457392.3.peg.3191 or 457392.3.peg.3709 or 457392.3.peg.4408

10. anteisoheptadecanoyl-lipoteichoic acid synthesis (n=24), linked, N-acetylglucosamine substituted
   Anteisoheptadecanoyllipoteichoic acid (n=24), linked, unsubstituted + 24 UDP-N-acetyl-alpha-D-glucosamine(2-) <-> Anteisoheptadecanoyllipoteichoic acid (n=24), linked, N-acetyl-D-glucosamine + 24 H+ + 24 UDP  (cytosol)
   Genes: 457392.3.peg.1444 or 457392.3.peg.148 or 457392.3.peg.2724 or 457392.3.peg.2952 or 457392.3.peg.3191 or 457392.3.peg.3709 or 457392.3.peg.4408

11. isotetradecanoyl-lipoteichoic acid synthesis (n=24), linked, N-acetylglucosamine substituted
   Isotetradecanoyllipoteichoic acid (n=24), linked, unsubstituted + 24 UDP-N-acetyl-alpha-D-glucosamine(2-) <-> 24 H+ + Isotetradecanoyllipoteichoic acid (n=24), linked, N-acetyl-D-glucosamine + 24 UDP  (cytosol)
   Genes: 457392.3.peg.1444 or 457392.3.peg.148 or 457392.3.peg.2724 or 457392.3.peg.2952 or 457392.3.peg.3191 or 457392.3.peg.3709 or 457392.3.peg.4408

12. isopentadecanoyl-lipoteichoic acid synthesis (n=24), linked, N-acetylglucosamine substituted
   Isopentadecanoyllipoteichoic acid (n=24), linked, unsubstituted + 24 UDP-N-acetyl-alpha-D-glucosamine(2-) <-> 24 H+ + Isopentadecanoyllipoteichoic acid (n=24), linked, N-acetyl-D-glucosamine + 24 UDP  (cytosol)
   Genes: 457392.3.peg.1444 or 457392.3.peg.148 or 457392.3.peg.2724 or 457392.3.peg.2952 or 457392.3.peg.3191 or 457392.3.peg.3709 or 457392.3.peg.4408

13. isohexadecanoyl-lipoteichoic acid synthesis (n=24), linked, N-acetylglucosamine substituted
   Isohexadecanoyllipoteichoic acid (n=24), linked, unsubstituted + 24 UDP-N-acetyl-alpha-D-glucosamine(2-) <-> 24 H+ + Isohexadecanoyllipoteichoic acid (n=24), linked, N-acetyl-D-glucosamine + 24 UDP  (cytosol)
   Genes: 457392.3.peg.1444 or 457392.3.peg.148 or 457392.3.peg.2724 or 457392.3.peg.2952 or 457392.3.peg.3191 or 457392.3.peg.3709 or 457392.3.peg.4408

14. isoheptadecanoyl-lipoteichoic acid synthesis (n=24), linked, N-acetylglucosamine substituted
   Isoheptadecanoyllipoteichoic acid (n=24), linked, unsubstituted + 24 UDP-N-acetyl-alpha-D-glucosamine(2-) <-> 24 H+ + Isoheptadecanoyllipoteichoic acid (n=24), linked, N-acetyl-D-glucosamine + 24 UDP  (cytosol)
   Genes: 457392.3.peg.1444 or 457392.3.peg.148 or 457392.3.peg.2724 or 457392.3.peg.2952 or 457392.3.peg.3191 or 457392.3.peg.3709 or 457392.3.peg.4408

15. UDP-N-acetylenolpyruvoylglucosamine reductase, EC 1.3.1.98
   H+ + NADPH + UDP-N-acetyl-3-O-(1-carboxyvinyl)-D-glucosamine -> NADP+ + UDP-N-acetylmuramate  (cytosol)
   Genes: 457392.3.peg.1722

16. UDP-N-acetylmuramoyl-L-alanine synthetase, EC 6.3.2.8
   L-alanine + ATP + UDP-N-acetylmuramate -> ADP + H+ + phosphate + UDP-N-acetylmuramoyl-L-alanine  (cytosol)
   Genes: 457392.3.peg.876

17. UDP-N-acetylmuramoyl-L-alanyl-D-glutamate synthetase, EC 6.3.2.9
   ATP + D-Glutamate + UDP-N-acetylmuramoyl-L-alanine -> ADP + H+ + phosphate + UDP-N-acetylmuramoyl-L-alanyl-D-glutamate  (cytosol)
   Genes: 457392.3.peg.873

18. UDP-N-acetylmuramoyl-L-alanyl-D-glutamyl-meso-2,6-diaminopimelate synthetase, EC 6.3.2.13
   meso-2,6-Diaminoheptanedioate + ATP + UDP-N-acetylmuramoyl-L-alanyl-D-glutamate -> ADP + H+ + phosphate + UDP-N-acetylmuramoyl-L-alanyl-D-gamma-glutamyl-meso-2,6-diaminopimelate  (cytosol)
   Genes: 457392.3.peg.871

19. UDP-N-acetylmuramoyl-L-alanyl-D-glutamyl-meso-2,6-diaminopimeloyl-D-alanyl-D-alanine synthetase, EC 6.3.2.10
   D-Alanyl-D-alanine + ATP + UDP-N-acetylmuramoyl-L-alanyl-D-gamma-glutamyl-meso-2,6-diaminopimelate -> ADP + H+ + phosphate + UDP-N-acetylmuramoyl-L-alanyl-D-glutamyl-meso-2,6-diaminopimeloyl-D-alanyl-D-alanine  (cytosol)
   Genes: 457392.3.peg.297 or 457392.3.peg.706

20. phospho-N-acetylmuramoyl-pentapeptide-transferase (meso-2,6-diaminopimelate), EC 2.7.8.13
   Undecaprenyl phosphate + UDP-N-acetylmuramoyl-L-alanyl-D-glutamyl-meso-2,6-diaminopimeloyl-D-alanyl-D-alanine -> Undecaprenyl-diphospho-N-acetylmuramoyl-L-alanyl-D-glutamyl-meso-2,6-diaminopimeloyl-D-alanyl-D-alanine + UMP  (cytosol)
   Genes: 457392.3.peg.872

21. UDP-N-acetylglucosamine-N-acetylmuramyl-(pentapeptide)pyrophosphoryl-undecaprenol N-acetylglucosamine transferase, EC 2.4.1.227
   UDP-N-acetyl-alpha-D-glucosamine(2-) + Undecaprenyl-diphospho-N-acetylmuramoyl-L-alanyl-D-glutamyl-meso-2,6-diaminopimeloyl-D-alanyl-D-alanine -> H+ + Undecaprenyl-diphospho-N-acetylmuramoyl-(N-acetylglucosamine)-L-ala-D-glu-meso-2,6-diaminopimeloyl-D-ala-D-ala + UDP  (cytosol)
   Genes: 457392.3.peg.875

22. glutamine synthetase (uaagmda), EC 6.3.1.2
   ATP + Ammonium + Undecaprenyl-diphospho-N-acetylmuramoyl-(N-acetylglucosamine)-L-ala-D-glu-meso-2,6-diaminopimeloyl-D-ala-D-ala -> ADP + H+ + phosphate + Undecaprenyl-diphospho-N-acetylmuramoyl-(N-acetylglucosamine)-L-alanyl-D-glutaminyl-meso-2,6-diaminopimeloyl-D-alanyl-D-alanine  (cytosol)
   Genes: 457392.3.peg.2447

23. Peptidoglycan subunit synthesis
   Peptidoglycan polymer (n-1 subunits) + H+ + Undecaprenyl-diphospho-N-acetylmuramoyl-(N-acetylglucosamine)-L-ala-D-glu-meso-2,6-diaminopimeloyl-D-ala-D-ala -> Peptidoglycan polymer (n subunits) + CO2 + Undecaprenyl diphosphate  (cytosol)
   Genes: 457392.3.peg.1202

24. undecaprenyl-diphosphatase
   H2O + Undecaprenyl diphosphate -> H+ + phosphate + Undecaprenyl phosphate  (cytosol)
   Genes: 457392.3.peg.1063

25. UDP-N-acetylglucosamine:undecaprenylphosphate N-acetylglucosamine -1-phosphate transferase
   UDP-N-acetyl-alpha-D-glucosamine(2-) + Undecaprenyl phosphate -> UMP + Undecaprenyl diphospho N-acetyl-glucosamine  (cytosol)
   Genes: 457392.3.peg.1444 or 457392.3.peg.148 or 457392.3.peg.2724 or 457392.3.peg.2952 or 457392.3.peg.3191 or 457392.3.peg.3709 or 457392.3.peg.4408

26. phospho-N-acetylmuramoyl-pentapeptide-transferase (gamma-glutamate), EC 2.7.8.13
   UDP-N-acetylmuramoyl-L-alanyl-gamma-D-glutamyl-L-lysyl-D-alanyl-D-alanine + Undecaprenyl phosphate -> Undecaprenyl-diphospho-N-acetylmuramoyl-L-alanyl-gamma-D-glutamyl-L-lysyl-D-alanyl-D-alanine + UMP  (cytosol)
   Genes: 457392.3.peg.872

27. UDP-N-acetylglucosamine-N-acetylmuramyl-(pentapeptide)pyrophosphoryl-undecaprenol N-acetylglucosamine transferase, EC 2.4.1.227
   Undecaprenyl-diphospho-N-acetylmuramoyl-L-alanyl-gamma-D-glutamyl-L-lysyl-D-alanyl-D-alanine + UDP-N-acetyl-alpha-D-glucosamine(2-) -> H+ + Undecaprenyl-diphospho-N-acetylmuramoyl-(N-acetylglucosamine)-L-alanyl-gamma-D-glutamyl-L-lysyl-D-alanyl-D-alanine + UDP  (cytosol)
   Genes: 457392.3.peg.875

28. glutamine synthetase (uaaGgla), EC 6.3.1.2, 6.3.5.-
   ATP + Ammonium + Undecaprenyl-diphospho-N-acetylmuramoyl-(N-acetylglucosamine)-L-alanyl-gamma-D-glutamyl-L-lysyl-D-alanyl-D-alanine -> ADP + H+ + phosphate + Undecaprenyl-diphospho-N-acetylmuramoyl-(N-acetylglucosamine)-L-alanyl-D-isoglutaminyl-L-lysyl-D-alanyl-D-alanine  (cytosol)
   Genes: 457392.3.peg.2447

29. Undecaprenyl diphosphate synthase, EC 2.5.1, 2.5.1.31, 2.5.1.
   Farnesyl diphosphate + 8 Isopentenyl diphosphate -> 8 Diphosphate + Undecaprenyl diphosphate  (cytosol)

30. URFGTT, EC 2.1.1.163, 2.1.1.201
   2-Octaprenyl-6-methoxy-1,4-benzoquinone + S-Adenosyl-L-methionine -> 2-Octaprenyl-3-methyl-6-methoxy-1,4-benzoquinone + S-Adenosyl-L-homocysteine + H+  (cytosol)
   Genes: 457392.3.peg.273

Genes: 457392.3.peg.1444, 457392.3.peg.148, 457392.3.peg.2724, 457392.3.peg.2952, 457392.3.peg.3191, 457392.3.peg.3709, 457392.3.peg.4408, 457392.3.peg.2000, 457392.3.peg.3948, 457392.3.peg.2447, 457392.3.peg.872, 457392.3.peg.1202, 457392.3.peg.3214, 457392.3.peg.1457, 457392.3.peg.164, 457392.3.peg.2491, 457392.3.peg.2939, 457392.3.peg.378, 457392.3.peg.4030, 457392.3.peg.871, 457392.3.peg.875, 457392.3.peg.873, 457392.3.peg.876, 457392.3.peg.1722, 457392.3.peg.1063, 457392.3.peg.297, 457392.3.peg.706, 457392.3.peg.273